A KEGG organism pathway
Organism: Hymenobacter nivis (Prokaryotes > Bacteria > Bacteroidota > Hymenobacter)
Derived from the reference map by orthology, which does not show that the pathway is active here.
Only part of this genome's gene assignments is listed here. (part 1 of 2)

Reaction sequence 1 (genes listed for only part of it):
1. Pyruvate <=> (S)-2-Acetolactate. (S)-2-Acetolactate + CO2 <=> 2 Pyruvate (R00226, EC 2.2.1.6). Catalysed by acetolactate synthase I/II/III large subunit: ilvB (DDQ68_20795); acetolactate synthase I/III small subunit: ilvN (DDQ68_20800).
2. (S)-2-Acetolactate <=> 3-Hydroxy-3-methyl-2-oxobutanoic acid (R05071, EC 1.1.1.86). Catalysed by ketol-acid reductoisomerase: ilvC (DDQ68_20805).
3. 3-Hydroxy-3-methyl-2-oxobutanoic acid <=> (R)-2,3-Dihydroxy-3-methylbutanoate. (R)-2,3-Dihydroxy-3-methylbutanoate + NADP+ <=> 3-Hydroxy-3-methyl-2-oxobutanoic acid + NADPH + H+ (R04440, EC 1.1.1.86). Catalysed by ketol-acid reductoisomerase: ilvC.
- Alternative to steps 2-3: (S)-2-Acetolactate => (R)-2,3-Dihydroxy-3-methylbutanoate. (R)-2,3-Dihydroxy-3-methylbutanoate + NADP+ <=> (S)-2-Acetolactate + NADPH + H+ (R04439, EC 1.1.1.86). Catalysed by ketol-acid reductoisomerase: ilvC.
4. (R)-2,3-Dihydroxy-3-methylbutanoate <=> 3-Methyl-2-oxobutanoic acid. (R)-2,3-Dihydroxy-3-methylbutanoate <=> 3-Methyl-2-oxobutanoic acid + H2O (R04441, EC 4.2.1.9). Catalysed by dihydroxy-acid dehydratase: ilvD (DDQ68_20790).
5. 3-Methyl-2-oxobutanoic acid <=> L-Valine. Reaction R01214.
6. New starting compound: 2-Oxobutanoate <=> (S)-2-Aceto-2-hydroxybutanoate. Pyruvate + 2-Oxobutanoate <=> (S)-2-Aceto-2-hydroxybutanoate + CO2 (R08648, EC 2.2.1.6). Catalysed by acetolactate synthase I/II/III large subunit: ilvB; acetolactate synthase I/III small subunit: ilvN.
7. (S)-2-Aceto-2-hydroxybutanoate <=> (R)-3-Hydroxy-3-methyl-2-oxopentanoate (R05069, EC 1.1.1.86). Catalysed by ketol-acid reductoisomerase: ilvC.
8. (R)-3-Hydroxy-3-methyl-2-oxopentanoate <=> (R)-2,3-Dihydroxy-3-methylpentanoate. (R)-2,3-Dihydroxy-3-methylpentanoate + NADP+ <=> (R)-3-Hydroxy-3-methyl-2-oxopentanoate + NADPH + H+ (R05068, EC 1.1.1.86). Catalysed by ketol-acid reductoisomerase: ilvC.
9. (R)-2,3-Dihydroxy-3-methylpentanoate <=> (S)-3-Methyl-2-oxopentanoic acid. (R)-2,3-Dihydroxy-3-methylpentanoate <=> (S)-3-Methyl-2-oxopentanoic acid + H2O (R05070, EC 4.2.1.9). Catalysed by dihydroxy-acid dehydratase: ilvD.
10. (S)-3-Methyl-2-oxopentanoic acid <=> L-Isoleucine. Reaction R02199.

Reaction sequence 2 (genes listed for only part of it):
1. L-Aspartate <=> 4-Phospho-L-aspartate. ATP + L-Aspartate <=> ADP + 4-Phospho-L-aspartate (R00480, EC 2.7.2.4). Catalysed by aspartate kinase: DDQ68_21130.
2. 4-Phospho-L-aspartate <=> L-Aspartate 4-semialdehyde. Reaction R02291.
3. L-Aspartate 4-semialdehyde <=> (2S,4S)-4-Hydroxy-2,3,4,5-tetrahydrodipicolinate. Reaction R10147.
4. (2S,4S)-4-Hydroxy-2,3,4,5-tetrahydrodipicolinate <=> 2,3,4,5-Tetrahydrodipicolinate. 2,3,4,5-Tetrahydrodipicolinate + NAD+ + H2O <=> (2S,4S)-4-Hydroxy-2,3,4,5-tetrahydrodipicolinate + NADH + H+ (R04198, EC 1.17.1.8). Catalysed by 4-hydroxy-tetrahydrodipicolinate reductase: dapB (DDQ68_10340). Alternatively: 2,3,4,5-Tetrahydrodipicolinate + NADP+ + H2O <=> (2S,4S)-4-Hydroxy-2,3,4,5-tetrahydrodipicolinate + NADPH + H+ (R04199, EC 1.17.1.8). Catalysed by 4-hydroxy-tetrahydrodipicolinate reductase: dapB.
5. 2,3,4,5-Tetrahydrodipicolinate <=> LL-2,6-Diaminoheptanedioate. LL-2,6-Diaminoheptanedioate + 2-Oxoglutarate <=> 2,3,4,5-Tetrahydrodipicolinate + L-Glutamate + H2O (R07613, EC 2.6.1.83). Catalysed by LL-diaminopimelate aminotransferase: DDQ68_16440.
6. LL-2,6-Diaminoheptanedioate <=> meso-2,6-Diaminoheptanedioate (R02735, EC 5.1.1.7). Catalysed by diaminopimelate epimerase: DDQ68_12515.
7. meso-2,6-Diaminoheptanedioate <=> L-Lysine. meso-2,6-Diaminoheptanedioate <=> L-Lysine + CO2 (R00451, EC 4.1.1.20). Catalysed by diaminopimelate decarboxylase: lysA (DDQ68_16425).

Reaction sequence 3:
1. D-Glucose 1-phosphate <=> dTDP-glucose. dTTP + D-Glucose 1-phosphate <=> Diphosphate + dTDP-glucose (R02328, EC 2.7.7.24). Catalysed by glucose-1-phosphate thymidylyltransferase: DDQ68_13650, rfbA (DDQ68_14430), DDQ68_16680.
2. dTDP-glucose <=> dTDP-4-oxo-6-deoxy-D-glucose. dTDP-glucose <=> dTDP-4-oxo-6-deoxy-D-glucose + H2O (R06513, EC 4.2.1.46). Catalysed by dTDP-glucose 4,6-dehydratase: rfbB (DDQ68_14420), DDQ68_20245.
3. dTDP-4-oxo-6-deoxy-D-glucose <=> dTDP-4-dehydro-beta-L-rhamnose (R06514, EC 5.1.3.13). Catalysed by dTDP-4-dehydrorhamnose 3,5-epimerase: rfbC (DDQ68_16830), rfbC (DDQ68_17665).
4. dTDP-4-dehydro-beta-L-rhamnose <=> dTDP-L-rhamnose. dTDP-L-rhamnose + NADP+ <=> dTDP-4-dehydro-beta-L-rhamnose + NADPH + H+ (R02777, EC 1.1.1.133). Catalysed by dTDP-4-dehydrorhamnose reductase: DDQ68_11925, rfbD (DDQ68_19565).

Reaction sequence 4 (genes listed for only part of it):
1. Chorismate <=> Anthranilate. Reaction R00985 or R00986.
2. Anthranilate <=> N-(5-Phospho-D-ribosyl)anthranilate. N-(5-Phospho-D-ribosyl)anthranilate + Diphosphate <=> Anthranilate + 5-Phospho-alpha-D-ribose 1-diphosphate (R01073, EC 2.4.2.18). Catalysed by anthranilate phosphoribosyltransferase: trpD (DDQ68_07260).
3. N-(5-Phospho-D-ribosyl)anthranilate <=> 1-(2-Carboxyphenylamino)-1-deoxy-D-ribulose 5-phosphate (R03509, EC 5.3.1.24). Catalysed by phosphoribosylanthranilate isomerase: DDQ68_07270.
4. 1-(2-Carboxyphenylamino)-1-deoxy-D-ribulose 5-phosphate <=> Indoleglycerol phosphate. Reaction R03508.
5. Indoleglycerol phosphate <=> L-Tryptophan. L-Serine + Indoleglycerol phosphate <=> L-Tryptophan + D-Glyceraldehyde 3-phosphate + H2O (R02722, EC 4.2.1.20). Catalysed by tryptophan synthase beta chain: trpB (DDQ68_07275).

Reaction sequence 5 (genes listed for only part of it):
1. 3-Methyl-2-oxobutanoic acid + Acetyl-CoA <=> alpha-Isopropylmalate. Reaction R01213.
2. alpha-Isopropylmalate <=> (2R,3S)-3-Isopropylmalate. alpha-Isopropylmalate <=> 2-Isopropylmaleate + H2O (R03968, EC 4.2.1.33). Catalysed by 3-isopropylmalate/(R)-2-methylmalate dehydratase large subunit: leuC (DDQ68_20775); 3-isopropylmalate/(R)-2-methylmalate dehydratase small subunit: leuD (DDQ68_20780). Then: (2R,3S)-3-Isopropylmalate <=> 2-Isopropylmaleate + H2O (R04001, EC 4.2.1.33). Catalysed by 3-isopropylmalate/(R)-2-methylmalate dehydratase large subunit: leuC; 3-isopropylmalate/(R)-2-methylmalate dehydratase small subunit: leuD.
3. (2R,3S)-3-Isopropylmalate => 4-Methyl-2-oxopentanoate. (2R,3S)-3-Isopropylmalate + NAD+ <=> (2S)-2-Isopropyl-3-oxosuccinate + NADH + H+ (R04426, EC 1.1.1.85). Catalysed by 3-isopropylmalate dehydrogenase: leuB (DDQ68_20785). Then: 4-Methyl-2-oxopentanoate + CO2 <=> (2S)-2-Isopropyl-3-oxosuccinate (R01652). Non-enzymatic.

Reaction sequence 6:
1. L-Serine <=> O-Acetyl-L-serine. L-Serine + Acetyl-CoA <=> O-Acetyl-L-serine + CoA (R00586, EC 2.3.1.30). Catalysed by serine O-acetyltransferase: DDQ68_20175.
2. O-Acetyl-L-serine + Hydrogen sulfide <=> L-Cysteine. O-Acetyl-L-serine + Hydrogen sulfide <=> L-Cysteine + Acetate (R00897, EC 2.5.1.47). Catalysed by cysteine synthase: cysK (DDQ68_20180).

Reaction sequence 7 (genes listed for only part of it):
1. D-Glyceraldehyde 3-phosphate + Pyruvate <=> 1-Deoxy-D-xylulose 5-phosphate. Pyruvate + D-Glyceraldehyde 3-phosphate <=> 1-Deoxy-D-xylulose 5-phosphate + CO2 (R05636, EC 2.2.1.7). Catalysed by 1-deoxy-D-xylulose-5-phosphate synthase: DDQ68_13440.
2. 1-Deoxy-D-xylulose 5-phosphate <=> 2-C-Methyl-D-erythritol 4-phosphate. 2-C-Methyl-D-erythritol 4-phosphate + NADP+ <=> 1-Deoxy-D-xylulose 5-phosphate + NADPH + H+ (R05688, EC 1.1.1.267). Catalysed by 1-deoxy-D-xylulose-5-phosphate reductoisomerase: DDQ68_11065.
3. 2-C-Methyl-D-erythritol 4-phosphate <=> 4-(Cytidine 5'-diphospho)-2-C-methyl-D-erythritol. 2-C-Methyl-D-erythritol 4-phosphate + CTP <=> 4-(Cytidine 5'-diphospho)-2-C-methyl-D-erythritol + Diphosphate (R05633, EC 2.7.7.60). Catalysed by 2-C-methyl-D-erythritol 4-phosphate cytidylyltransferase: DDQ68_15580.
4. 4-(Cytidine 5'-diphospho)-2-C-methyl-D-erythritol <=> 2-Phospho-4-(cytidine 5'-diphospho)-2-C-methyl-D-erythritol. 4-(Cytidine 5'-diphospho)-2-C-methyl-D-erythritol + ATP <=> 2-Phospho-4-(cytidine 5'-diphospho)-2-C-methyl-D-erythritol + ADP (R05634, EC 2.7.1.148). Catalysed by 4-diphosphocytidyl-2-C-methyl-D-erythritol kinase: DDQ68_19860.
5. 2-Phospho-4-(cytidine 5'-diphospho)-2-C-methyl-D-erythritol <=> 2-C-Methyl-D-erythritol 2,4-cyclodiphosphate. 2-Phospho-4-(cytidine 5'-diphospho)-2-C-methyl-D-erythritol <=> 2-C-Methyl-D-erythritol 2,4-cyclodiphosphate + CMP (R05637, EC 4.6.1.12). Catalysed by 2-C-methyl-D-erythritol 2,4-cyclodiphosphate synthase: DDQ68_13950.
6. 2-C-Methyl-D-erythritol 2,4-cyclodiphosphate <=> 1-Hydroxy-2-methyl-2-butenyl 4-diphosphate. 2-C-Methyl-D-erythritol 2,4-cyclodiphosphate + 2 Reduced ferredoxin <=> 1-Hydroxy-2-methyl-2-butenyl 4-diphosphate + H2O + 2 Oxidized ferredoxin (R08689, EC 1.17.7.1). Catalysed by (E)-4-hydroxy-3-methylbut-2-enyl-diphosphate synthase: ispG (DDQ68_02140). Alternatively: 1-Hydroxy-2-methyl-2-butenyl 4-diphosphate + H2O + Oxidized flavodoxin <=> 2-C-Methyl-D-erythritol 2,4-cyclodiphosphate + Reduced flavodoxin (R10859, EC 1.17.7.3). Catalysed by (E)-4-hydroxy-3-methylbut-2-enyl-diphosphate synthase: ispG.
7. 1-Hydroxy-2-methyl-2-butenyl 4-diphosphate <=> Isopentenyl diphosphate. 1-Hydroxy-2-methyl-2-butenyl 4-diphosphate + 2 Reduced ferredoxin + 2 H+ <=> Isopentenyl diphosphate + 2 Oxidized ferredoxin + H2O (R05884, EC 1.17.7.4). Catalysed by 4-hydroxy-3-methylbut-2-en-1-yl diphosphate reductase: DDQ68_19470, DDQ68_22100.
8. Isopentenyl diphosphate <=> Dimethylallyl diphosphate. Reaction R01123.

Reaction sequence 8 (genes listed for only part of it):
1. Ammonia <=> L-Glutamine. ATP + L-Glutamate + Ammonia <=> ADP + Orthophosphate + L-Glutamine (R00253, EC 6.3.1.2). Catalysed by glutamine synthetase: DDQ68_02115.
2. L-Glutamine <=> Carbamoyl phosphate. 2 ATP + L-Glutamine + HCO3- + H2O <=> 2 ADP + Orthophosphate + L-Glutamate + Carbamoyl phosphate (R00575, EC 6.3.5.5). Catalysed by carbamoyl-phosphate synthase large subunit: DDQ68_03775; carbamoyl-phosphate synthase small subunit: DDQ68_03760.
3. Carbamoyl phosphate <=> L-Citrulline. Reaction R01398.
4. L-Citrulline <=> N-(L-Arginino)succinate. ATP + L-Citrulline + L-Aspartate <=> AMP + Diphosphate + N-(L-Arginino)succinate (R01954, EC 6.3.4.5). Catalysed by argininosuccinate synthase: DDQ68_00875, DDQ68_00900.
5. N-(L-Arginino)succinate <=> L-Arginine. N-(L-Arginino)succinate <=> Fumarate + L-Arginine (R01086, EC 4.3.2.1). Catalysed by argininosuccinate lyase: argH (DDQ68_00920).
6. L-Arginine <=> CO2 + Ammonia. Reaction R13308.

Reaction sequence 9:
1. Dimethylallyl diphosphate + Isopentenyl diphosphate <=> Geranyl diphosphate. Dimethylallyl diphosphate + Isopentenyl diphosphate <=> Diphosphate + Geranyl diphosphate (R01658, EC 2.5.1.1). Catalysed by geranylgeranyl diphosphate synthase, type II: DDQ68_15405.
2. Geranyl diphosphate + Isopentenyl diphosphate <=> trans,trans-Farnesyl diphosphate. Geranyl diphosphate + Isopentenyl diphosphate <=> Diphosphate + trans,trans-Farnesyl diphosphate (R02003, EC 2.5.1.10). Catalysed by geranylgeranyl diphosphate synthase, type II: DDQ68_15405.
3. trans,trans-Farnesyl diphosphate + Isopentenyl diphosphate <=> Geranylgeranyl diphosphate. trans,trans-Farnesyl diphosphate + Isopentenyl diphosphate <=> Diphosphate + Geranylgeranyl diphosphate (R02061, EC 2.5.1.29). Catalysed by geranylgeranyl diphosphate synthase, type II: DDQ68_15405.

Further reactions:
- 3-Oxo-OPC8-CoA <=> OPC6-CoA. OPC6-CoA + Acetyl-CoA <=> CoA + 3-Oxo-OPC8-CoA (R07891, EC 2.3.1.16). Catalysed by acetyl-CoA acyltransferase: DDQ68_18360.
- 3-Oxo-OPC6-CoA <=> OPC4-CoA. OPC4-CoA + Acetyl-CoA <=> CoA + 3-Oxo-OPC6-CoA (R07895, EC 2.3.1.16). Catalysed by acetyl-CoA acyltransferase: DDQ68_18360.
- 3-Oxo-OPC4-CoA <=> (+)-7-Isojasmonic acid CoA. (+)-7-Isojasmonic acid CoA + Acetyl-CoA <=> CoA + 3-Oxo-OPC4-CoA (R07899, EC 2.3.1.16). Catalysed by acetyl-CoA acyltransferase: DDQ68_18360.
- 15-cis-Phytoene <=> all-trans-Phytofluene. 15-cis-Phytoene + Acceptor <=> all-trans-Phytofluene + Reduced acceptor (R09692, EC 1.3.99.28, 1.3.99.29, 1.3.99.31). Catalysed by phytoene desaturase: DDQ68_22075.
- all-trans-Phytofluene <=> all-trans-zeta-Carotene. all-trans-Phytofluene + Acceptor <=> all-trans-zeta-Carotene + Reduced acceptor (R04787, EC 1.3.99.28, 1.3.99.29, 1.3.99.31). Catalysed by phytoene desaturase: DDQ68_22075.
- all-trans-zeta-Carotene <=> all-trans-Neurosporene. all-trans-zeta-Carotene + Reduced acceptor + Oxygen <=> all-trans-Neurosporene + 2 H2O + Acceptor (R04798, EC 1.3.99.26, 1.3.99.28, 1.3.99.31). Catalysed by phytoene desaturase: DDQ68_22075.
- all-trans-Neurosporene <=> Lycopene. all-trans-Neurosporene + Reduced acceptor + Oxygen <=> Lycopene + Acceptor + 2 H2O (R04800, EC 1.3.99.26, 1.3.99.31). Catalysed by phytoene desaturase: DDQ68_22075.
- Acetyl-CoA <=> Acetoacetyl-CoA. 2 Acetyl-CoA <=> CoA + Acetoacetyl-CoA (R00238, EC 2.3.1.16, 2.3.1.9). Catalysed by acetyl-CoA C-acetyltransferase: DDQ68_02375; acetyl-CoA acyltransferase: DDQ68_18360.
- (S)-3-Hydroxy-3-methylglutaryl-CoA <=> (R)-Mevalonate. (R)-Mevalonate + CoA + 2 NADP+ <=> (S)-3-Hydroxy-3-methylglutaryl-CoA + 2 NADPH + 2 H+ (R02082, EC 1.1.1.34). Catalysed by hydroxymethylglutaryl-CoA reductase (NADPH): DDQ68_16370, DDQ68_17100.
- Isochorismate <=> 2-Succinyl-5-enolpyruvyl-6-hydroxy-3-cyclohexene-1-carboxylate. Isochorismate + 2-Oxoglutarate <=> 2-Succinyl-5-enolpyruvyl-6-hydroxy-3-cyclohexene-1-carboxylate + CO2 (R08165, EC 2.2.1.9). Catalysed by 2-succinyl-5-enolpyruvyl-6-hydroxy-3-cyclohexene-1-carboxylate synthase: menD (DDQ68_08845).
- 1,4-Dihydroxy-2-naphthoyl-CoA <=> 1,4-Dihydroxy-2-naphthoate. 1,4-Dihydroxy-2-naphthoyl-CoA + H2O <=> 1,4-Dihydroxy-2-naphthoate + CoA (R07262, EC 3.1.2.28). Catalysed by 1,4-dihydroxy-2-naphthoyl-CoA hydrolase: DDQ68_08835.
- 5-Phospho-alpha-D-ribose 1-diphosphate <=> 1-(5-Phospho-D-ribosyl)-ATP. 1-(5-Phospho-D-ribosyl)-ATP + Diphosphate <=> ATP + 5-Phospho-alpha-D-ribose 1-diphosphate (R01071, EC 2.4.2.17). Catalysed by ATP phosphoribosyltransferase: DDQ68_04170.
- N-(5'-Phospho-D-1'-ribulosylformimino)-5-amino-1-(5''-phospho-D-ribosyl)-4-imidazolecarboxamide <=> D-erythro-1-(Imidazol-4-yl)glycerol 3-phosphate. N-(5'-Phospho-D-1'-ribulosylformimino)-5-amino-1-(5''-phospho-D-ribosyl)-4-imidazolecarboxamide + L-Glutamine <=> D-erythro-1-(Imidazol-4-yl)glycerol 3-phosphate + 1-(5'-Phosphoribosyl)-5-amino-4-imidazolecarboxamide + L-Glutamate (R04558, EC 4.3.2.10). Catalysed by imidazole glycerol-phosphate synthase subunit HisH: hisH (DDQ68_04185).
- D-erythro-1-(Imidazol-4-yl)glycerol 3-phosphate <=> 3-(Imidazol-4-yl)-2-oxopropyl phosphate. D-erythro-1-(Imidazol-4-yl)glycerol 3-phosphate <=> 3-(Imidazol-4-yl)-2-oxopropyl phosphate + H2O (R03457, EC 4.2.1.19). Catalysed by imidazoleglycerol-phosphate dehydratase / histidinol-phosphatase: DDQ68_04180.
- L-Histidinol phosphate <=> L-Histidinol. L-Histidinol phosphate + H2O <=> L-Histidinol + Orthophosphate (R03013, EC 3.1.3.15). Catalysed by imidazoleglycerol-phosphate dehydratase / histidinol-phosphatase: DDQ68_04180.
- 5-Aminolevulinate <=> Porphobilinogen. 2 5-Aminolevulinate <=> Porphobilinogen + 2 H2O (R00036, EC 4.2.1.24). Catalysed by porphobilinogen synthase: DDQ68_16495.
- Uroporphyrinogen III <=> Coproporphyrinogen III. Uroporphyrinogen III <=> Coproporphyrinogen III + 4 CO2 (R03197, EC 4.1.1.37). Catalysed by uroporphyrinogen decarboxylase: hemE (DDQ68_21305).
- Protoporphyrinogen IX <=> Protoporphyrin. Protoporphyrinogen IX + 3 Oxygen <=> Protoporphyrin + 3 Hydrogen peroxide (R03222, EC 1.3.3.4). Catalysed by protoporphyrinogen/coproporphyrinogen III oxidase: hemG (DDQ68_09360).
- Glycine <=> L-Serine. 5,10-Methylenetetrahydrofolate + Glycine + H2O <=> Tetrahydrofolate + L-Serine (R00945, EC 2.1.2.1). Catalysed by glycine hydroxymethyltransferase: glyA (DDQ68_14650).
- Glycine <=> Ammonia. Glycine + Tetrahydrofolate + NAD+ <=> 5,10-Methylenetetrahydrofolate + Ammonia + CO2 + NADH + H+ (R01221, EC 1.4.1.27). Catalysed by glycine cleavage system P protein (glycine dehydrogenase): gcvP (DDQ68_17320); dihydrolipoyl dehydrogenase: lpdA (DDQ68_17415), lpdA (DDQ68_21390); glycine cleavage system T protein (aminomethyltransferase): gcvT (DDQ68_10830); glycine cleavage system H protein: gcvH (DDQ68_13580).
- 2,5-Diamino-6-(5-phospho-D-ribosylamino)pyrimidin-4(3H)-one <=> 5-Amino-6-(5'-phosphoribosylamino)uracil. 2,5-Diamino-6-(5-phospho-D-ribosylamino)pyrimidin-4(3H)-one + H2O <=> 5-Amino-6-(5'-phosphoribosylamino)uracil + Ammonia (R03459, EC 3.5.4.26). Catalysed by diaminohydroxyphosphoribosylaminopyrimidine deaminase / 5-amino-6-(5-phosphoribosylamino)uracil reductase: ribD (DDQ68_15765).
- 5-Amino-6-(5'-phosphoribosylamino)uracil <=> 5-Amino-6-(5'-phospho-D-ribitylamino)uracil. 5-Amino-6-(5'-phospho-D-ribitylamino)uracil + NADP+ <=> 5-Amino-6-(5'-phosphoribosylamino)uracil + NADPH + H+ (R03458, EC 1.1.1.193). Catalysed by diaminohydroxyphosphoribosylaminopyrimidine deaminase / 5-amino-6-(5-phosphoribosylamino)uracil reductase: ribD.
- Riboflavin <=> FMN. ATP + Riboflavin <=> ADP + FMN (R00549, EC 2.7.1.26). Catalysed by riboflavin kinase / FMN adenylyltransferase: DDQ68_10470.
- FMN <=> FAD. ATP + FMN <=> Diphosphate + FAD (R00161, EC 2.7.7.2). Catalysed by riboflavin kinase / FMN adenylyltransferase: DDQ68_10470.
- D-Fructose 6-phosphate <=> D-Mannose 6-phosphate. D-Mannose 6-phosphate <=> D-Fructose 6-phosphate (R00772, EC 5.3.1.8). Catalysed by mannose-6-phosphate isomerase: DDQ68_10610.
- D-Mannose 6-phosphate <=> D-Mannose 1-phosphate (R01818, EC 5.4.2.8). Catalysed by phosphomannomutase: glmM (DDQ68_18270).
- D-Mannose 1-phosphate <=> GDP-mannose. GTP + D-Mannose 1-phosphate <=> Diphosphate + GDP-mannose (R00885, EC 2.7.7.13). Catalysed by mannose-1-phosphate guanylyltransferase: DDQ68_11850.
- Uroporphyrinogen III <=> Precorrin 2. 2 S-Adenosyl-L-methionine + Uroporphyrinogen III <=> 2 S-Adenosyl-L-homocysteine + Precorrin 2 (R03194, EC 2.1.1.107). Catalysed by uroporphyrin-III C-methyltransferase: cobA (DDQ68_09640).
- Indoleglycerol phosphate <=> Indole. Indoleglycerol phosphate <=> Indole + D-Glyceraldehyde 3-phosphate (R02340, EC 4.2.1.20). Catalysed by tryptophan synthase beta chain: trpB.
- Phosphoenolpyruvate + D-Erythrose 4-phosphate <=> 2-Dehydro-3-deoxy-D-arabino-heptonate 7-phosphate. Phosphoenolpyruvate + D-Erythrose 4-phosphate + H2O <=> 2-Dehydro-3-deoxy-D-arabino-heptonate 7-phosphate + Orthophosphate (R01826, EC 2.5.1.54). Catalysed by 3-deoxy-7-phosphoheptulonate synthase: aroF (DDQ68_07285).
- 3-Dehydroquinate <=> 3-Dehydroshikimate. 3-Dehydroquinate <=> 3-Dehydroshikimate + H2O (R03084, EC 4.2.1.10). Catalysed by 3-dehydroquinate dehydratase II: aroQ (DDQ68_03560).
- Acetyl-CoA + Oxaloacetate <=> Citrate. Citrate + CoA <=> Acetyl-CoA + H2O + Oxaloacetate (R00351, EC 2.3.3.1). Catalysed by citrate synthase: gltA (DDQ68_02625).
- (S)-Malate <=> Oxaloacetate. (S)-Malate + NAD+ <=> Oxaloacetate + NADH + H+ (R00342, EC 1.1.1.37). Catalysed by malate dehydrogenase: mdh (DDQ68_20665).
- ADP-glucose <=> Amylose. ADP-glucose + Amylose <=> ADP + Amylose (R02421, EC 2.4.1.21). Catalysed by starch synthase: DDQ68_15665.
- Amylose <=> Starch (R02110, EC 2.4.1.18). Catalysed by 1,4-alpha-glucan branching enzyme: DDQ68_09130, DDQ68_10135.
- 3-Methyl-2-oxobutanoic acid <=> 2-Dehydropantoate. 5,10-Methylenetetrahydrofolate + 3-Methyl-2-oxobutanoic acid + H2O <=> Tetrahydrofolate + 2-Dehydropantoate (R01226, EC 2.1.2.11). Catalysed by 3-methyl-2-oxobutanoate hydroxymethyltransferase: panB (DDQ68_11245).
- L-Homoserine <=> O-Phospho-L-homoserine. ATP + L-Homoserine <=> ADP + O-Phospho-L-homoserine (R01771, EC 2.7.1.39). Catalysed by homoserine kinase: DDQ68_15785.
- Chorismate <=> Prephenate (R01715, EC 5.4.99.5). Catalysed by chorismate mutase: DDQ68_20890.
- Phenylpyruvate <=> L-Phenylalanine. L-Phenylalanine + 2-Oxoglutarate <=> Phenylpyruvate + L-Glutamate (R00694, EC 2.6.1.1). Catalysed by aspartate aminotransferase: DDQ68_06170, DDQ68_19285, DDQ68_21285.
- L-Histidine => Hercynine. L-Histidine + 3 S-Adenosyl-L-methionine + H+ <=> Hercynine + 3 S-Adenosyl-L-homocysteine (R01169, EC 2.1.1.44). Catalysed by L-histidine Nalpha-methyltransferase: egtD (DDQ68_08390).
- trans,trans-Farnesyl diphosphate <=> di-trans,poly-cis-Undecaprenyl diphosphate. trans,trans-Farnesyl diphosphate + 8 Isopentenyl diphosphate <=> di-trans,poly-cis-Undecaprenyl diphosphate + 8 Diphosphate (R06447, EC 2.5.1.31). Catalysed by undecaprenyl diphosphate synthase: DDQ68_18210.
- trans,trans-Farnesyl diphosphate <=> all-trans-Octaprenyl diphosphate. trans,trans-Farnesyl diphosphate + 5 Isopentenyl diphosphate <=> all-trans-Octaprenyl diphosphate + 5 Diphosphate (R09248, EC 2.5.1.90). Catalysed by octaprenyl-diphosphate synthase: DDQ68_22240.
- Acyl-carrier protein + Malonyl-CoA <=> Malonyl-[acyl-carrier protein]. Malonyl-CoA + Acyl-carrier protein <=> CoA + Malonyl-[acyl-carrier protein] (R01626, EC 2.3.1.39). Catalysed by [acyl-carrier-protein] S-malonyltransferase: fabD (DDQ68_22220).

Name of this pathway: Biosynthesis of secondary metabolites - Hymenobacter nivis
KEGG pathway hnv01110
Class: Pathway map
